Thiamine metabolism in Enterobacter cloacae subsp. cloacae (strain ATCC 13047 / DSM 30054 / NBRC 13535 / NCDC 279-56)
Subsystem of Path2Models BMID000000140774, a genome-scale metabolic model of Enterobacter cloacae subsp. cloacae (strain ATCC 13047 / DSM 30054 / NBRC 13535 / NCDC 279-56). It holds 13 reactions and 11 genes.
The model assigns no subsystems; reactions are grouped by the KEGG pathway of their KEGG reaction, so a group may be only a fragment of its pathway. Arrows are two-way because the pipeline did not curate directions.

- L-cysteine zwitterion + [Enzyme]-cysteine <=> L-alanine zwitterion + [Enzyme]-S-sulfanylcysteine in the intracellular. L-cysteine:[ThiI] sulfurtransferase (EC 2.8.1.7), encoded by ECL_02366 or ECL_03879.
- [Enzyme]-S-sulfanylcysteine + C15813 <=> C15814 in the intracellular. R07461, encoded by ECL_01180.
- H(+) + ADP + 4-methyl-5-(2-phosphonatooxyethyl)thiazole(2-) <=> ATP + 5-(2-hydroxyethyl)-4-methylthiazole in the intracellular. ATP:4-methyl-5-(2-hydroxyethyl)-thiazole 2-phosphotransferase (EC 2.7.1.50), encoded by ECL_03416.
- 2-Methyl-4-amino-5-hydroxymethylpyrimidine diphosphate + ADP <=> ATP + 4-amino-2-methyl-5-phosphonatomethylpyrimidine(2-) in the intracellular. ATP:4-amino-2-methyl-5-phosphomethylpyrimidine phosphotransferase (EC 2.7.4.7), encoded by ECL_03415.
- H(+) + ADP + 4-amino-2-methyl-5-phosphonatomethylpyrimidine(2-) <=> ATP + 4-amino-5-hydroxymethyl-2-methylpyrimidine in the intracellular. ATP:4-amino-5-hydroxymethyl-2-methylpyrimidine 5-phosphotransferase (EC 2.7.1.49), encoded by ECL_03415.
- 4-amino-5-hydroxymethyl-2-methylpyrimidine <=> 5-amino-1-(5-phosphonato-D-ribosyl)imidazol-3-ium in the intracellular. R03472, encoded by ECL_00255.
- H(+) + 2-Methyl-4-amino-5-hydroxymethylpyrimidine diphosphate + 4-methyl-5-(2-phosphonatooxyethyl)thiazole(2-) <=> diphosphate(3-) + thiamine(1+) monophosphate(2-) in the intracellular. 2-methyl-4-amino-5-hydroxymethylpyrimidine-diphosphate:4-methyl-5-(2-phosphoethyl)-thiazole 2-methyl-4-aminopyridine-5-methenyltransferase (EC 2.5.1.3), encoded by ECL_00254.
- diphosphate(3-) + C15813 <=> C15810 + ATP in the intracellular. ATP:[ThiS] adenylyltransferase (EC 2.7.7.73), encoded by ECL_00253.
- ATP + thiamine(1+) monophosphate(2-) <=> ADP + Thiamine diphosphate in the intracellular. ATP:thiamin-phosphate phosphotransferase (EC 2.7.4.16), encoded by ECL_01175.
- H2O + Thiamine diphosphate <=> H(+) + thiamine(1+) monophosphate(2-) + phosphate in the intracellular. Thiamin diphosphate phosphohydrolase (EC 3.6.1.15), encoded by ECL_01175.
- H(+) + thiamine(1+) monophosphate(2-) + ADP <=> ATP + Thiamine in the intracellular. ATP:thiamine phosphotransferase (EC 2.7.1.89), encoded by ECL_02530.
- H2O + thiamine(1+) monophosphate(2-) <=> phosphate + Thiamine in the intracellular. thiamin monophosphate phosphohydrolase (EC 3.1.3.-), encoded by ECL_02530.
- H(+) + pyruvate + D-glyceraldehyde 3-phosphate <=> CO(2) + 1-deoxy-D-xylulose 5-phosphate(2-) in the intracellular. 1-Deoxy-D-xylulose-5-phosphate pyruvate-lyase (carboxylating) (EC 2.2.1.7), encoded by ECL_01177.

Genes: ECL_01175, ECL_02530, ECL_01180, ECL_02366, ECL_03879, ECL_00253, ECL_00255, ECL_03416, ECL_03415, ECL_00254, ECL_01177